One subsystem of Gut microbiome atlas model msp_0677c, a genome-scale metabolic model of Slackia exigua (metagenomic species pangenome msp_0677c): 52 reactions.
The model file names no subsystems; reactions are grouped by the subsystem or pathway that their identifiers have in BiGG, VMH, KEGG or MetaCyc, so a group may be only a fragment of its pathway.

1. ATP phosphohydrolase (protein-secreting), EC 3.6.1.3, 3.6.1.5, 3.6.1.8, 3.6.1.15, 3.6.3.1, 3.6.3.2, 3.6.3.3, 3.6.3.4, 3.6.3.5, 3.6.3.6, 3.6.3.7, 3.6.3.8, 3.6.3.9, 3.6.3.10, 3.6.3.11, 3.6.3.12, 3.6.3.14, 3.6.3.15, 3.6.3.16, 3.6.3.17, 3.6.3.18, 3.6.3.19, 3.6.3.20, 3.6.3.21, 3.6.3.22, 3.6.3.23, 3.6.3.24, 3.6.3.25, 3.6.3.26, 3.6.3.27, 3.6.3.28, 3.6.3.29, 3.6.3.30, 3.6.3.31, 3.6.3.32, 3.6.3.33, 3.6.3.34, 3.6.3.35, 3.6.3.36, 3.6.3.37, 3.6.3.38, 3.6.3.39, 3.6.3.40, 3.6.3.41, 3.6.3.42, 3.6.3.43, 3.6.3.44, 3.6.3.46, 3.6.3.47, 3.6.3.48, 3.6.3.49, 3.6.3.50, 3.6.3.51, 3.6.3.52, 3.6.3.53, 3.6.4.1, 3.6.4.2, 3.6.4.3, 3.6.4.4, 3.6.4.5, 3.6.4.6, 3.6.4.7, 3.6.4.8, 3.6.4.9, 3.6.4.10, 3.6.4.11, 3.6.1.-
   H2O + ATP → ADP + Phosphate + H+  (cytosol)

2. ATP pyrophosphohydrolase, EC 3.6.1.8
   H2O + ATP → PPi + AMP  (cytosol)

3. ATP pyrophosphate-lyase (cyclizing), EC 4.6.1.1
   ATP → PPi + cAMP  (cytosol)

4. ATP:AMP phosphotransferase, EC 2.7.4.3
   ATP + AMP ⇌ 2 ADP  (cytosol)

5. ATP:carbamate phosphotransferase, EC 2.7.2.2
   ATP + CO2 + NH3 ⇌ ADP + H+ + Carbamoylphosphate  (cytosol)

6. ATP:nucleoside-diphosphate phosphatransferase, EC 2.7.4.6
   ATP + GDP ⇌ ADP + GTP  (cytosol)

7. ATP:nucleoside-diphosphate phosphatransferase, EC 2.7.4.6
   ATP + NDP ⇌ ADP + NTP  (cytosol)

8. Guanosine 5'-triphosphate pyrophosphohydrolase, EC 3.6.1.8, 3.6.1.19
   H2O + GTP → PPi + GMP  (cytosol)

9. ATP:(d)GMP phosphotransferase, EC 2.7.4.8
   ATP + GMP ⇌ ADP + GDP  (cytosol)

10. Xanthosine-5'-phosphate:ammonia ligase (AMP-forming), EC 6.3.4.1, 6.3.5.2
   ATP + NH3 + XMP ⇌ PPi + AMP + H+ + GMP  (cytosol)

11. ATP:GTP 3'-pyrophosphotransferase, EC 2.7.6.5
   ATP + GTP → AMP + Guanosine 5'-triphosphate,3'-diphosphate  (cytosol)

12. Guanosine 3'-diphosphate 5'-triphosphate 5'-phosphohydrolase, EC 3.6.1.11, 3.6.1.40
   H2O + Guanosine 5'-triphosphate,3'-diphosphate → Phosphate + H+ + Guanosine 3',5'-bis(diphosphate)  (cytosol)

13. GTP pyrophosphate-lyase (cyclizing), EC 4.6.1.1, 4.6.1.2
   GTP → PPi + cGMP  (cytosol)

14. 3'-Phosphoadenylylsulfate nucleotidohydrolase, EC 3.6.1.9, 3.6.2.2
   H2O + 3-phosphoadenylylsulfate → Adenosine 3-5-bisphosphate + Sulfate + H+  (cytosol)

15. ATP:nucleoside-diphosphate phosphatransferase, EC 2.7.4.6
   ATP + IDP ⇌ ADP + ITP  (cytosol)

16. Inosine 5'-triphosphate pyrophosphohydrolase, EC 3.6.1.8, 3.6.1.19
   H2O + ITP → PPi + IMP  (cytosol)

17. IMP 1,2-hydrolase (decyclizing), EC 3.5.4.10
   H2O + IMP ⇌ FAICAR  (cytosol)

18. IMP:NAD+ oxidoreductase, EC 1.1.1.205
   H2O + NAD + IMP ⇌ NADH + H+ + XMP  (cytosol)

19. Xanthosine-5'-phosphate:L-glutamine amido-ligase (AMP-forming), EC 6.3.5.2
   H2O + ATP + L-Glutamine + XMP → PPi + AMP + L-Glutamate + H+ + GMP  (cytosol)

20. IMP:L-aspartate ligase (GDP-forming), EC 6.3.4.4
   GTP + L-Aspartate + IMP ⇌ Phosphate + GDP + 2 H+ + Adenylosuccinate  (cytosol)

21. N6-(1,2-Dicarboxyethyl)AMP AMP-lyase, EC 4.3.2.2
   Adenylosuccinate ⇌ AMP + Fumarate  (cytosol)

22. 1-(5'-Phosphoribosyl)-5-amino-4-(N-succinocarboxamide)-imidazole, EC 4.3.2.2
   SAICAR ⇌ Fumarate + AICAR  (cytosol)

23. 10-Formyltetrahydrofolate:5'-phosphoribosyl-5-amino-4-, EC 2.1.2.3
   10-Formyltetrahydrofolate + AICAR → Tetrahydrofolate + FAICAR  (cytosol)

24. ADPribose ribophosphohydrolase, EC 3.6.1.13
   H2O + ADPribose → AMP + ribose-5-phosphate  (cytosol)

25. 5-Phosphoribosylamine:pyrophosphate phosphoribosyltransferase, EC 2.4.2.14
   H2O + L-Glutamine + PRPP → PPi + L-Glutamate + 5-Phosphoribosylamine  (cytosol)

26. 5-Phospho-D-ribosylamine:glycine ligase (ADP-forming), EC 6.3.4.13
   ATP + Glycine + 5-Phosphoribosylamine → ADP + Phosphate + H+ + GAR  (cytosol)

27. 10-Formyltetrahydrofolate:5'-phosphoribosylglycinamide, EC 2.1.2.2
   10-Formyltetrahydrofolate + GAR → H+ + Tetrahydrofolate + N-Formyl-GAR  (cytosol)

28. 5'-Phosphoribosylformylglycinamide:L-glutamine amido-ligase, EC 6.3.5.3
   H2O + ATP + L-Glutamine + N-Formyl-GAR → ADP + Phosphate + L-Glutamate + H+ + 5'-Phosphoribosylformylglycinamidine  (cytosol)

29. 2-(Formamido)-N1-(5-phosphoribosyl)acetamidine cyclo-ligase, EC 6.3.3.1
   ATP + 5'-Phosphoribosylformylglycinamidine ⇌ ADP + Phosphate + H+ + AIR  (cytosol)

30. Adenosine:orthophosphate ribosyltransferase, EC 2.4.2.1
   Phosphate + H+ + Adenosine ⇌ Adenine + Ribose 1-phosphate  (cytosol)

31. AMP:pyrophosphate phosphoribosyltransferase, EC 2.4.2.7, 2.4.2.8
   PRPP + Adenine → PPi + AMP  (cytosol)

32. Adenine aminohydrolase, EC 3.5.4.2
   H2O + H+ + Adenine → NH3 + HYXN  (cytosol)

33. IMP:pyrophosphate phosphoribosyltransferase, EC 2.4.2.8
   PRPP + HYXN → PPi + IMP  (cytosol)

34. inosine:orthophosphate ribosyltransferase, EC 2.4.2.1, 2.4.2.15
   Phosphate + H+ + Inosine ⇌ HYXN + Ribose 1-phosphate  (cytosol)

35. Deoxyinosine:orthophosphate ribosyltransferase, EC 2.4.2.1, 2.4.2.4
   Phosphate + H+ + Deoxyinosine ⇌ HYXN + deoxyribose-1-phosphate  (cytosol)

36. Deoxyguanosine:orthophosphate ribosyltransferase, EC 2.4.2.1, 2.4.2.4
   Phosphate + H+ + Deoxyguanosine ⇌ Guanine + deoxyribose-1-phosphate  (cytosol)

37. GMP:pyrophosphate phosphoribosyltransferase, EC 2.4.2.7, 2.4.2.8, 2.4.2.22
   PRPP + Guanine → PPi + GMP  (cytosol)

38. guanosine:orthophosphate ribosyltransferase, EC 2.4.2.1, 2.4.2.15
   Phosphate + H+ + Guanosine ⇌ Guanine + Ribose 1-phosphate  (cytosol)

39. Xanthosine:orthophosphate ribosyltransferase, EC 2.4.2.1
   Phosphate + H+ + Xanthosine ⇌ XAN + Ribose 1-phosphate  (cytosol)

40. XMP:pyrophosphate phosphoribosyltransferase, EC 2.4.2.22, 2.4.2.8
   PRPP + XAN → PPi + XMP  (cytosol)

41. Deoxyadenosine:orthophosphate ribosyltransferase, EC 2.4.2.1, 2.4.2.4
   Phosphate + H+ + Deoxyadenosine ⇌ Adenine + deoxyribose-1-phosphate  (cytosol)

42. dGTP triphosphohydrolase, EC 3.1.5.1
   H+ + Deoxyguanosine + Triphosphate → H2O + dGTP  (cytosol)

43. 2'-Deoxyguanosine 5'-triphosphate pyrophosphohydrolase, EC 3.6.1.19
   H2O + dGTP → PPi + dGMP  (cytosol)

44. ATP:(d)GMP phosphotransferase, EC 2.7.4.12, 2.7.4.8
   ATP + dGMP ⇌ ADP + dGDP  (cytosol)

45. ATP:nucleoside-diphosphate phosphatransferase, EC 2.7.4.6
   ATP + dGDP ⇌ ADP + dGTP  (cytosol)

46. XTP pyrophosphohydrolase, EC 3.6.1.19
   H2O + XTP → PPi + XMP  (cytosol)

47. ATP:nucleoside-diphosphate phosphatransferase, EC 2.7.4.6
   ATP + dIDP ⇌ ADP + dITP  (cytosol)

48. 2'-Deoxyinosine-5'-triphosphate pyrophosphohydrolase, EC 3.6.1.19
   H2O + dITP → PPi + dIMP  (cytosol)

49. 1-(5'-Phosphoribosyl)-5-amino-4-imidazolecarboxamide:pyrophosphate, EC 2.4.2.7
   PRPP + 5-Amino-4-imidazolecarboxyamide → PPi + AICAR  (cytosol)

50. 1-(5-Phosphoribosyl)-5-amino-4-carboxyimidazole:L-aspartate ligase, EC 6.3.2.6
   ATP + L-Aspartate + 5'-Phosphoribosyl-4-carboxy-5-aminoimidazole → ADP + Phosphate + 2 H+ + SAICAR  (cytosol)

51. 5-carboxyamino-1-(5-phospho-D-ribosyl)imidazole carboxymutase, EC 5.4.99.18
   5'-Phosphoribosyl-4-carboxy-5-aminoimidazole → H+ + 5-phosphoribosyl-5-carboxyaminoimidazole  (cytosol)

52. Ribonucleotide reductase: GTP, EC 1.17.4.2
   GTP + trdrd → H2O + dGTP + trdox  (cytosol)

Subsystem: Purine metabolism